Nucleotide Metabolism in Escherichia coli (genome 562.48225)
Subsystem of BiGGr 562_48225, a genome-scale metabolic model of Escherichia coli (genome 562.48225). It holds 9 reactions and 9 genes.
The model file names no subsystems; reactions are grouped by the subsystem or pathway that their identifiers have in BiGG, VMH, KEGG or MetaCyc, so a group may be only a fragment of its pathway.

reaction | equation | compartment | EC | gene rule | PMID
cytidine kinase (GTP) | cytidine + GTP(4-) => cytidine 5'-monophosphate(2-) + GDP(3-) + hydron | cytosol | - | AOFEPFPN_01767 | -
deoxyuridine phosphorylase | 2'-deoxyuridine + hydrogenphosphate <=> 2-deoxy-alpha-D-ribose 1-phosphate(2-) + uracil | cytosol | - | AOFEPFPN_04235 or AOFEPFPN_04233 | -
purine-nucleoside phosphorylase (Deoxyadenosine) | 2'-deoxyadenosine + hydrogenphosphate <=> 2-deoxy-alpha-D-ribose 1-phosphate(2-) + adenine | cytosol | - | AOFEPFPN_04233 | -
uridine kinase (ATP:Uridine) | ATP(4-) + uridine => ADP(3-) + hydron + uridine 5'-monophosphate(2-) | cytosol | - | AOFEPFPN_01767 | -
Nucleoside triphosphate pyrophosphorylase (gtp) | GTP(4-) + water => guanosine 5'-monophosphate(2-) + hydron + diphosphate(3-) | cytosol | - | AOFEPFPN_04113 or AOFEPFPN_01055 | -
ADPribose diphosphatase | ADP-D-ribose(2-) + water => adenosine 5'-monophosphate(2-) + 2 hydron + D-ribofuranose 5-phosphate(2-) | cytosol | - | AOFEPFPN_00327 or AOFEPFPN_00677 | -
Nucleoside triphosphate pyrophosphorylase (itp) | water + ITP(4-) => hydron + IMP(2-) + diphosphate(3-) | cytosol | - | AOFEPFPN_00865 | -
Nucleoside triphosphate pyrophosphorylase (xtp) | water + XTP(4-) => hydron + diphosphate(3-) + 5'-xanthylate(2-) | cytosol | - | AOFEPFPN_00865 | -
pyridoxamine kinase | ATP(4-) + pyridoxaminium(1+) => ADP(3-) + hydron + pyridoxamine 5'-phosphate(1-) | cytosol | - | AOFEPFPN_01414 | -

Genes: AOFEPFPN_01767, AOFEPFPN_04235, AOFEPFPN_04233, AOFEPFPN_04113, AOFEPFPN_01055, AOFEPFPN_00327, AOFEPFPN_00677, AOFEPFPN_00865, AOFEPFPN_01414